One subsystem of KBase model GCF_000012145.1, a genome-scale metabolic model of Rickettsia felis Marseille-URRWFXCal2: 6 reactions and 2 genes.
The model file names no subsystems; reactions are grouped by the subsystem or pathway that their identifiers have in BiGG, VMH, KEGG or MetaCyc, so a group may be only a fragment of its pathway.

1. Biotin synthase, EC 2.8.1.6
   S-Adenosyl-L-methionine + S + Dethiobiotin → L-Methionine + H+ + BIOT + 5'-Deoxyadenosine  (cytosol)
   Genes: RF_RS02820

2. thiazole phosphate synthesis
   ATP + L-Tyrosine + L-Cysteine + 1-deoxy-D-xylulose5-phosphate → H2O + CO2 + PPi + AMP + L-Alanine + 2 H+ + 4-Methyl-5--2-phosphoethyl-thiazole + 4-Hydroxy-benzylalcohol  (cytosol)
   Genes: RF_RS04525

3. 2C-methyl-D-erythritol 2,4 cyclodiphosphate dehydratase
   NADH + H+ + 2-C-methyl-D-erythritol2-4-cyclodiphosphate → H2O + NAD + 1-Hydroxy-2-methyl-2-butenyl 4-diphosphate  (cytosol)

4. 4-amino-2-methyl-5-phosphomethylpyrimidine synthetase
   H2O + NAD + AIR → NADH + 2 Formate + 4 H+ + 4-Amino-5-phosphomethyl-2-methylpyrimidine  (cytosol)

5. protoporphyrinogen oxidase (anaerobic), EC 1.3.3.4
   3 Fumarate + ProtoporphyrinogenIX → 3 Succinate + Protoporphyrin  (cytosol)

6. S-adenosylmethione:2-demethylmenaquinone methyltransferase
   S-Adenosyl-L-methionine + 2-Demethylmenaquinone 8 → S-Adenosyl-homocysteine + H+ + Menaquinone 8  (cytosol)

Subsystem: Cofactor and Prosthetic Group Biosynthesis